kegg_model (ArnaudBelcour/kegg2bipartitegraph): Malonate semialdehyde pathway, propanoyl-CoA => acetyl-CoA
Organism: an organism or community that the file does not name
7 reactions and 14 genes.

1. propanoyl-CoA:oxygen 2-oxidoreductase
   Propanoyl-CoA + Oxygen → Propenoyl-CoA + Hydrogen peroxide  (cytosol)
   Genes: K00232

2. rxn02261
   3-Hydroxypropanoate + CoA → 3-Hydroxypropionyl-CoA + H2O  (cytosol)
   Genes: K05605

3. 3-hydroxypropionyl-CoA hydro-lyase
   3-Hydroxypropionyl-CoA → Propenoyl-CoA + H2O  (cytosol)
   Genes: K01692 or K01782 or K01825 or K07511 or K07514 or K07515 or K14469 or K14729 or K15019

4. propanoyl-CoA:electron-transfer flavoprotein 2,3-oxidoreductase
   Electron-transferring flavoprotein + Propanoyl-CoA → Reduced electron-transferring flavoprotein + Propenoyl-CoA  (cytosol)
   Genes: K00248

5. 3-hydroxypropanoate:NAD+ oxidoreductase
   3-Hydroxypropanoate + NAD+ → 3-Oxopropanoate + NADH + H+  (cytosol)
   Genes: K23146

6. 3-oxopropanoate:NAD+ oxidoreductase (decarboxylating, CoA-acetylating)
   3-Oxopropanoate + CoA + NAD+ → Acetyl-CoA + CO2 + NADH + H+  (cytosol)
   Genes: K00140

7. 3-oxopropanoate:NADP+ oxidoreductase (decarboxylating, CoA-acetylating)
   3-Oxopropanoate + CoA + NADP+ → Acetyl-CoA + CO2 + NADPH + H+  (cytosol)
   Genes: K00140